Fatty acid synthesis in Bacillus cereus VD154 (part 2 of 2)
Subsystem of AGORA2 Bacillus cereus VD154, a genome-scale metabolic model of Bacillus cereus VD154, version 2.01. It holds 132 reactions and 37 genes.

- 8-methyl-trans-non-2-enoyl-ACP + proton + Nicotinamide adenine dinucleotide - reduced -> 8-methyl-nonanoyl-ACP + Nicotinamide adenine dinucleotide in the cytosol. 8-methyl-trans-non-2-enoyl-ACPNAD+ oxidoreductase (A-specific) (EC 1.3.1.9), encoded by IK5_RS13355.
- 8-methyl-nonanoyl-ACP + proton + Malonyl-[acyl-carrier protein] -> 10-methyl-3-oxo-undecanoyl-ACP + acyl carrier protein + Carbon dioxide in the cytosol. 8-methyl-nonanoyl-ACPmalonyl-[acyl-carrier-protein] C-acyltransferase (decarboxylating) (EC 2.3.1.41), encoded by IK5_RS13575 and IK5_RS13580.
- 10-methyl-3-oxo-undecanoyl-ACP + proton + Nicotinamide adenine dinucleotide phosphate - reduced <-> 10-methyl-3-hydroxy-undecanoyl-ACP + Nicotinamide adenine dinucleotide phosphate in the cytosol. 10-methyl-3-oxo-undecanoyl-ACPNADP+ oxidoreductase (EC 1.1.1.100), encoded by IK5_RS07400 or IK5_RS21140 or IK5_RS08955 or IK5_RS18060 or IK5_RS14110 or IK5_RS10005.
- 2-Methylprop-2-enoyl-CoA + Water -> (S)-3-Hydroxyisobutyryl-CoA in the cytosol. 3-hydroxyacyl-CoA dehydratase (3-hydroxyisobutyryl-CoA) (EC 4.2.1.17), encoded by WP_000406892.1 or WP_000939818.1 or WP_000914182.1 or IK5_RS20605 or WP_000911288.1 or WP_000111564.1.
- (R)-3-hydroxybutanoyl-CoA(4-) <-> crotonoyl-CoA(4-) + Water in the cytosol. 3-hydroxyacyl-CoA ((R)-3-hydroxybutanoyl-CoA) (EC 4.2.1.55), encoded by IK5_RS15325 or IK5_RS04795 or IK5_RS12940 or WP_001067916.1.
- (S)-3-hydroxybutanoyl-CoA(4-) <-> crotonoyl-CoA(4-) + Water in the cytosol. 3-hydroxyacyl-CoA dehydratase (3-hydroxybutanoyl-CoA) (EC 4.2.1.17), encoded by WP_000111564.1 or WP_000911288.1 or IK5_RS20605 or WP_000914182.1 or WP_000406892.1 or WP_000939818.1.
- 2-methylcrotonoyl-CoA(4-) + Water <-> (2S,3S)-3-hydroxy-2-methylbutanoyl-CoA(4-) in the cytosol. 2-Methylprop-2-enoyl-CoA (2-Methylbut-2-enoyl-CoA) (EC 4.2.1.17), encoded by (IK5_RS20605 or WP_000911288.1 or WP_000111564.1 or WP_000406892.1 or WP_000939818.1 or WP_000914182.1) or IK5_RS23135.
- (2S,3S)-3-hydroxy-2-methylbutanoyl-CoA(4-) + Nicotinamide adenine dinucleotide <-> 2-methylacetoacetyl-CoA(4-) + proton + Nicotinamide adenine dinucleotide - reduced in the cytosol. 3-hydroxyacyl-CoA dehydrogenase (2-Methylacetoacetyl-CoA) (EC 1.1.1.35), encoded by (IK5_RS23135 and (IK5_RS23135 or WP_000486338.1 or IK5_RS04800)) or (IK5_RS23135 or WP_000486338.1 or IK5_RS04800).
- ATP + Coenzyme A + tetradecanoate (n-C14:0) -> AMP + Diphosphate + Tetradecanoyl-CoA (n-C14:0CoA) in the cytosol. Fatty-Acid- Coenzyme A Ligase (Tetradecanoate) (EC 6.2.1.3), encoded by WP_000473156.1 or IK5_RS03270 or WP_000281993.1 or IK5_RS07765 or WP_001055151.1 or IK5_RS20615 or WP_000980173.1 or IK5_RS04785 or IK5_RS15365 or IK5_RS13980 or IK5_RS06820 or WP_000414744.1.
- ATP + Coenzyme A + Hexadecanoate (n-C16:0) -> AMP + Palmitoyl-CoA (n-C16:0CoA) + Diphosphate in the cytosol. C160 Fatty Acid Activation (EC 6.2.1.3), encoded by (WP_000473156.1 or IK5_RS03270 or IK5_RS07765 or WP_000281993.1 or WP_001055151.1 or IK5_RS20615 or IK5_RS04785 or WP_000980173.1 or IK5_RS15365 or IK5_RS06820 or IK5_RS13980 or WP_000414744.1) or IK5_RS02135.
- ATP + Coenzyme A + Hexadecenoate (n-C16:1) <-> AMP + Hexadecenoyl-CoA (n-C16:1CoA) + Diphosphate in the cytosol. Fatty-Acid- Coenzyme A Ligase (Hexadecenoate), encoded by IK5_RS03270 or WP_000473156.1 or IK5_RS15365 or IK5_RS04785 or WP_001055151.1 or WP_000980173.1 or IK5_RS20615 or IK5_RS07765 or WP_000281993.1 or WP_000414744.1 or IK5_RS13980 or IK5_RS06820.
- ATP + Coenzyme A + octadecanoate (n-C18:0) -> AMP + Diphosphate + Stearoyl-CoA (n-C18:0CoA) in the cytosol. C180 Fatty Acid Activation (EC 6.2.1.3), encoded by WP_000414744.1 or IK5_RS13980 or IK5_RS06820 or IK5_RS03270 or WP_000473156.1 or IK5_RS15365 or WP_000980173.1 or WP_001055151.1 or IK5_RS04785 or IK5_RS20615 or WP_000281993.1 or IK5_RS07765.
- ATP + Coenzyme A + octadecenoate (n-C18:1) -> AMP + Octadecenoyl-CoA (n-C18:1CoA) + Diphosphate in the cytosol. C181 Fatty Acid Activation (EC 6.2.1.3), encoded by WP_000414744.1 or IK5_RS06820 or IK5_RS13980 or IK5_RS15365 or WP_001055151.1 or IK5_RS04785 or IK5_RS20615 or WP_000980173.1 or WP_000281993.1 or IK5_RS07765 or IK5_RS03270 or WP_000473156.1.
- ATP + Coenzyme A + Fatty acid (Anteiso-C15:0) <-> fa4coa,Anteiso-C15:0 CoA Anteisopentadecanoyl-CoA + AMP + Diphosphate in the cytosol. fatty-acid--CoA ligase (ANTEISO15) (EC 6.2.1.3), encoded by IK5_RS03270 or WP_000473156.1 or IK5_RS15365 or WP_001055151.1 or WP_000980173.1 or IK5_RS04785 or IK5_RS20615 or WP_000281993.1 or IK5_RS07765 or WP_000414744.1 or IK5_RS13980 or IK5_RS06820.
- ATP + Coenzyme A + Fatty acid (Anteiso-C17:0) <-> fa12coa,Anteiso-C17:0 CoA Anteisoheptadecanoyl-CoA + AMP + Diphosphate in the cytosol. fatty-acid--CoA ligase (ANTEISO17) (EC 6.2.1.3), encoded by IK5_RS04785 or WP_001055151.1 or WP_000980173.1 or IK5_RS20615 or IK5_RS07765 or WP_000281993.1 or IK5_RS15365 or WP_000473156.1 or IK5_RS03270 or IK5_RS06820 or IK5_RS13980 or WP_000414744.1.
- ATP + Coenzyme A + Fatty acid (Iso-C14:0) <-> AMP + fa1coa,Iso-C14:0 CoA Isotetradecanoyl-CoA + Diphosphate in the cytosol. fatty-acid--CoA ligase (ISO14) (EC 6.2.1.3), encoded by IK5_RS13980 or IK5_RS06820 or WP_000414744.1 or IK5_RS07765 or WP_000281993.1 or WP_001055151.1 or IK5_RS20615 or IK5_RS04785 or WP_000980173.1 or IK5_RS15365 or WP_000473156.1 or IK5_RS03270.
- ATP + Coenzyme A + Fatty acid (Iso-C15:0) <-> AMP + fa3coa,Iso-C15:0 CoA Isopentadecanoyl-CoA + Diphosphate in the cytosol. fatty-acid--CoA ligase (ISO15) (EC 6.2.1.3), encoded by WP_000281993.1 or IK5_RS07765 or IK5_RS20615 or WP_001055151.1 or IK5_RS04785 or WP_000980173.1 or IK5_RS15365 or WP_000473156.1 or IK5_RS03270 or IK5_RS06820 or IK5_RS13980 or WP_000414744.1.
- ATP + Coenzyme A + Fatty acid (iso-C16:0) <-> AMP + fa6coa,Iso-C16:0 CoA Isohexadecanoyl-CoA + Diphosphate in the cytosol. fatty-acid--CoA ligase (ISO16) (EC 6.2.1.3), encoded by IK5_RS13980 or IK5_RS06820 or WP_000414744.1 or WP_001055151.1 or IK5_RS20615 or IK5_RS04785 or WP_000980173.1 or IK5_RS07765 or WP_000281993.1 or IK5_RS15365 or WP_000473156.1 or IK5_RS03270.
- ATP + Coenzyme A + Fatty acid (Iso-C17:0) <-> AMP + fa11coa, Iso-C17:0 CoA Isoheptadecanoyl-CoA + Diphosphate in the cytosol. fatty-acid--CoA ligase (ISO17) (EC 6.2.1.3), encoded by WP_000414744.1 or IK5_RS06820 or IK5_RS13980 or IK5_RS03270 or WP_000473156.1 or IK5_RS15365 or IK5_RS04785 or WP_001055151.1 or IK5_RS20615 or WP_000980173.1 or WP_000281993.1 or IK5_RS07765.
- Acetoacetyl-CoA + proton + Nicotinamide adenine dinucleotide - reduced <-> (S)-3-hydroxybutanoyl-CoA(4-) + Nicotinamide adenine dinucleotide in the cytosol. 3-hydroxyacyl-CoA dehydrogenase (acetoacetyl-CoA) (EC 1.1.1.35), encoded by (IK5_RS23135 and (IK5_RS23135 or WP_000486338.1 or IK5_RS04800)) or (IK5_RS23135 or WP_000486338.1 or IK5_RS04800).
- 3-Oxohexanoyl-CoA + proton + Nicotinamide adenine dinucleotide - reduced <-> (S)-3-Hydroxyhexanoyl-CoA + Nicotinamide adenine dinucleotide in the cytosol. 3-hydroxyacyl-CoA dehydrogenase (3-oxohexanoyl-CoA) (EC 1.1.1.35), encoded by ((WP_000486338.1 or IK5_RS23135 or IK5_RS04800) and IK5_RS23135) or (IK5_RS23135 or WP_000486338.1 or IK5_RS04800).
- 3-Oxooctanoyl-CoA + proton + Nicotinamide adenine dinucleotide - reduced <-> (S)-3-Hydroxyoctanoyl-CoA + Nicotinamide adenine dinucleotide in the cytosol. 3-hydroxyacyl-CoA dehydrogenase (3-oxooctanoyl-CoA) (EC 1.1.1.35), encoded by (IK5_RS23135 and (IK5_RS04800 or WP_000486338.1 or IK5_RS23135)) or (IK5_RS04800 or IK5_RS23135 or WP_000486338.1).
- (S)-3-Hydroxyoctanoyl-CoA <-> Water + trans-Oct-2-enoyl-CoA in the cytosol. 3-hydroxyacyl-CoA dehydratase (3-hydroxyoctanoyl-CoA) (EC 4.2.1.17), encoded by WP_000914182.1 or WP_000939818.1 or WP_000406892.1 or WP_000111564.1 or IK5_RS20605 or WP_000911288.1.
- proton + Nicotinamide adenine dinucleotide - reduced + trans-Oct-2-enoyl-CoA -> Nicotinamide adenine dinucleotide + Octanoyl-CoA (n-C8:0CoA) in the cytosol. acyl-CoA dehydrogenase (octanoyl-CoA), reversed (EC 1.3.8.7, 1.3.8.8), encoded by IK5_RS15100.
- 3-Oxodecanoyl-CoA + proton + Nicotinamide adenine dinucleotide - reduced <-> (S)-3-Hydroxydecanoyl-CoA + Nicotinamide adenine dinucleotide in the cytosol. 3-hydroxyacyl-CoA dehydrogenase (3-oxodecanoyl-CoA) (EC 1.1.1.35), encoded by (IK5_RS23135 and (WP_000486338.1 or IK5_RS23135 or IK5_RS04800)) or (IK5_RS04800 or WP_000486338.1 or IK5_RS23135).
- (S)-3-Hydroxydecanoyl-CoA <-> trans-Dec-2-enoyl-CoA + Water in the cytosol. 3-hydroxyacyl-CoA dehydratase (3-hydroxydecanoyl-CoA) (EC 4.2.1.17), encoded by WP_000406892.1 or WP_000939818.1 or WP_000914182.1 or WP_000911288.1 or IK5_RS20605 or WP_000111564.1.
- trans-Dec-2-enoyl-CoA + proton + Nicotinamide adenine dinucleotide - reduced -> Decanoyl-CoA (n-C10:0CoA) + Nicotinamide adenine dinucleotide in the cytosol. acyl-CoA dehydrogenase (decanoyl-CoA), reversed (EC 1.3.8.7, 1.3.8.8), encoded by IK5_RS15100.
- 3-Oxododecanoyl-CoA + proton + Nicotinamide adenine dinucleotide - reduced <-> (S)-3-Hydroxydodecanoyl-CoA + Nicotinamide adenine dinucleotide in the cytosol. 3-hydroxyacyl-CoA dehydrogenase (3-oxododecanoyl-CoA) (EC 1.1.1.35), encoded by ((IK5_RS04800 or IK5_RS23135 or WP_000486338.1) and IK5_RS23135) or (IK5_RS04800 or WP_000486338.1 or IK5_RS23135).
- (S)-3-Hydroxydodecanoyl-CoA <-> trans-Dodec-2-enoyl-CoA + Water in the cytosol. 3-hydroxyacyl-CoA dehydratase (3-hydroxydodecanoyl-CoA) (EC 4.2.1.17), encoded by WP_000914182.1 or WP_000406892.1 or WP_000939818.1 or WP_000111564.1 or WP_000911288.1 or IK5_RS20605.
- trans-Dodec-2-enoyl-CoA + proton + Nicotinamide adenine dinucleotide - reduced -> Dodecanoyl-CoA (n-C12:0CoA) + Nicotinamide adenine dinucleotide in the cytosol. acyl-CoA dehydrogenase (dodecanoyl-CoA), reversed (EC 1.3.8.7, 1.3.8.8), encoded by IK5_RS15100.
- 3-Oxotetradecanoyl-CoA + proton + Nicotinamide adenine dinucleotide - reduced <-> (S)-3-Hydroxytetradecanoyl-CoA + Nicotinamide adenine dinucleotide in the cytosol. 3-hydroxyacyl-CoA dehydrogenase (3-oxotetradecanoyl-CoA) (EC 1.1.1.35), encoded by ((IK5_RS04800 or WP_000486338.1 or IK5_RS23135) and IK5_RS23135) or (IK5_RS04800 or WP_000486338.1 or IK5_RS23135).
- (S)-3-Hydroxytetradecanoyl-CoA <-> Water + trans-Tetradec-2-enoyl-CoA in the cytosol. 3-hydroxyacyl-CoA dehydratase (3-hydroxytetradecanoyl-CoA) (EC 4.2.1.17), encoded by WP_000939818.1 or WP_000406892.1 or WP_000914182.1 or IK5_RS20605 or WP_000911288.1 or WP_000111564.1.
- proton + Nicotinamide adenine dinucleotide - reduced + trans-Tetradec-2-enoyl-CoA -> Nicotinamide adenine dinucleotide + Tetradecanoyl-CoA (n-C14:0CoA) in the cytosol. acyl-CoA dehydrogenase (tetradecanoyl-CoA), reversed (EC 1.3.8.7, 1.3.8.8), encoded by IK5_RS15100.
- 3-oxopalmitoyl-CoA(4-) + proton + Nicotinamide adenine dinucleotide - reduced <-> (S)-3-Hydroxyhexadecanoyl-CoA + Nicotinamide adenine dinucleotide in the cytosol. 3-hydroxyacyl-CoA dehydrogenase (3-oxohexadecanoyl-CoA) (EC 1.1.1.35), encoded by ((IK5_RS04800 or IK5_RS23135 or WP_000486338.1) and IK5_RS23135) or (WP_000486338.1 or IK5_RS23135 or IK5_RS04800).
- (S)-3-Hydroxyhexadecanoyl-CoA <-> Water + trans-Hexadec-2-enoyl-CoA in the cytosol. 3-hydroxyacyl-CoA dehydratase (3-hydroxyhexadecanoyl-CoA) (EC 4.2.1.17), encoded by WP_000406892.1 or WP_000939818.1 or WP_000914182.1 or IK5_RS20605 or WP_000911288.1 or WP_000111564.1.
- proton + trans-Hexadec-2-enoyl-CoA + Nicotinamide adenine dinucleotide - reduced -> Nicotinamide adenine dinucleotide + Palmitoyl-CoA (n-C16:0CoA) in the cytosol. acyl-CoA dehydrogenase (hexadecanoyl-CoA), irreversible (EC 1.3.8.7, 1.3.8.8), encoded by IK5_RS15100.
- (3S)-3-Hydroxyadipyl-CoA + Nicotinamide adenine dinucleotide -> proton + Nicotinamide adenine dinucleotide - reduced + 3-Oxoadipyl-CoA in the cytosol. 3-hydroxyadipyl-CoA dehydrogenase (NADH) (EC 1.1.1.35), encoded by ((IK5_RS23135 or WP_000486338.1 or IK5_RS04800) and IK5_RS23135) or (IK5_RS04800 or WP_000486338.1 or IK5_RS23135).
- Acetyl-ACP + proton + Malonyl-[acyl-carrier protein] -> acyl carrier protein + Acetoacetyl-ACP + Carbon dioxide in the cytosol. beta-ketoacyl-ACP synthase (EC 2.3.1.41), encoded by IK5_RS13580 and IK5_RS13575.
- Acetoacetyl-ACP + proton + Nicotinamide adenine dinucleotide phosphate - reduced <-> (3R)-3-Hydroxyacyl-[acyl-carrier protein] + Nicotinamide adenine dinucleotide phosphate in the cytosol. 3-oxoacyl-[acyl-carrier-protein] reductase (n-C4:0) (EC 1.1.1.100), encoded by IK5_RS08955 or IK5_RS10005 or IK5_RS14110 or IK5_RS18060 or IK5_RS07400 or IK5_RS21140.
- (3R)-3-Hydroxyacyl-[acyl-carrier protein] -> But-2-enoyl-[acyl-carrier protein] + Water in the cytosol. 3-hydroxyacyl-[acyl-carrier-protein] dehydratase (n-C4:0) (EC 4.2.1.59), no gene assigned.
- But-2-enoyl-[acyl-carrier protein] + proton + Nicotinamide adenine dinucleotide - reduced -> Butyryl-ACP (n-C4:0ACP) + Nicotinamide adenine dinucleotide in the cytosol. enoyl-[acyl-carrier-protein] reductase (NADH) (n-C4:0) (EC 1.3.1.9), encoded by IK5_RS13355.
- Butyryl-ACP (n-C4:0ACP) + proton + Malonyl-[acyl-carrier protein] -> 3-Oxohexanoyl-[acyl-carrier protein] + acyl carrier protein + Carbon dioxide in the cytosol. 3-oxoacyl-[acyl-carrier-protein] synthase (n-C6:0) (EC 2.3.1.41), encoded by IK5_RS13575 and IK5_RS13580.
- 3-Oxohexanoyl-[acyl-carrier protein] + proton + Nicotinamide adenine dinucleotide phosphate - reduced <-> (R)-3-Hydroxyhexanoyl-[acyl-carrier protein] + Nicotinamide adenine dinucleotide phosphate in the cytosol. 3-oxoacyl-[acyl-carrier-protein] reductase (n-C6:0) (EC 1.1.1.100), encoded by IK5_RS07400 or IK5_RS21140 or IK5_RS08955 or IK5_RS14110 or IK5_RS10005 or IK5_RS18060.
- (R)-3-Hydroxyhexanoyl-[acyl-carrier protein] -> Water + trans-Hex-2-enoyl-[acyl-carrier protein] in the cytosol. 3-hydroxyacyl-[acyl-carrier-protein] dehydratase (n-C6:0) (EC 4.2.1.59), no gene assigned.
- proton + Nicotinamide adenine dinucleotide - reduced + trans-Hex-2-enoyl-[acyl-carrier protein] -> Hexanoyl-ACP (n-C6:0ACP) + Nicotinamide adenine dinucleotide in the cytosol. enoyl-[acyl-carrier-protein] reductase (NADH) (n-C6:0) (EC 1.3.1.9), encoded by IK5_RS13355.
- proton + Hexanoyl-ACP (n-C6:0ACP) + Malonyl-[acyl-carrier protein] -> 3-Oxooctanoyl-[acyl-carrier protein] + acyl carrier protein + Carbon dioxide in the cytosol. 3-oxoacyl-[acyl-carrier-protein] synthase (n-C8:0) (EC 2.3.1.41), encoded by IK5_RS13580 and IK5_RS13575.
- 3-Oxooctanoyl-[acyl-carrier protein] + proton + Nicotinamide adenine dinucleotide phosphate - reduced <-> (R)-3-Hydroxyoctanoyl-[acyl-carrier protein] + Nicotinamide adenine dinucleotide phosphate in the cytosol. 3-oxoacyl-[acyl-carrier-protein] reductase (n-C8:0) (EC 1.1.1.100), encoded by IK5_RS21140 or IK5_RS07400 or IK5_RS10005 or IK5_RS14110 or IK5_RS18060 or IK5_RS08955.
- (R)-3-Hydroxyoctanoyl-[acyl-carrier protein] -> Water + trans-Oct-2-enoyl-[acyl-carrier protein] in the cytosol. 3-hydroxyacyl-[acyl-carrier-protein] dehydratase (n-C8:0) (EC 4.2.1.59), no gene assigned.
- proton + Nicotinamide adenine dinucleotide - reduced + trans-Oct-2-enoyl-[acyl-carrier protein] -> Nicotinamide adenine dinucleotide + Octanoyl-ACP (n-C8:0ACP) in the cytosol. enoyl-[acyl-carrier-protein] reductase (NADH) (n-C8:0) (EC 1.3.1.9), encoded by IK5_RS13355.
- proton + Malonyl-[acyl-carrier protein] + Octanoyl-ACP (n-C8:0ACP) -> 3-Oxodecanoyl-[acyl-carrier protein] + acyl carrier protein + Carbon dioxide in the cytosol. 3-oxoacyl-[acyl-carrier-protein] synthase (n-C10:0) (EC 2.3.1.41), encoded by IK5_RS13580 and IK5_RS13575.
- 3-Oxodecanoyl-[acyl-carrier protein] + proton + Nicotinamide adenine dinucleotide phosphate - reduced <-> (R)-3-Hydroxydecanoyl-[acyl-carrier protein] + Nicotinamide adenine dinucleotide phosphate in the cytosol. 3-oxoacyl-[acyl-carrier-protein] reductase (n-C10:0) (EC 1.1.1.100), encoded by IK5_RS08955 or IK5_RS18060 or IK5_RS14110 or IK5_RS10005 or IK5_RS07400 or IK5_RS21140.
- (R)-3-Hydroxydecanoyl-[acyl-carrier protein] -> Water + trans-Dec-2-enoyl-[acyl-carrier protein] in the cytosol. 3-hydroxyacyl-[acyl-carrier-protein] dehydratase (n-C10:0) (EC 4.2.1.59), no gene assigned.
- proton + Nicotinamide adenine dinucleotide - reduced + trans-Dec-2-enoyl-[acyl-carrier protein] -> Decanoyl-ACP (n-C10:0ACP) + Nicotinamide adenine dinucleotide in the cytosol. enoyl-[acyl-carrier-protein] reductase (NADH) (n-C10:0) (EC 1.3.1.9), encoded by IK5_RS13355.
- Decanoyl-ACP (n-C10:0ACP) + proton + Malonyl-[acyl-carrier protein] -> 3-Oxododecanoyl-[acyl-carrier protein] + acyl carrier protein + Carbon dioxide in the cytosol. 3-oxoacyl-[acyl-carrier-protein] synthase (n-C12:0) (EC 2.3.1.41), encoded by IK5_RS13580 and IK5_RS13575.
- 3-Oxododecanoyl-[acyl-carrier protein] + proton + Nicotinamide adenine dinucleotide phosphate - reduced <-> (R)-3-Hydroxydodecanoyl-[acyl-carrier protein] + Nicotinamide adenine dinucleotide phosphate in the cytosol. 3-oxoacyl-[acyl-carrier-protein] reductase (n-C12:0) (EC 1.1.1.100), encoded by IK5_RS21140 or IK5_RS07400 or IK5_RS10005 or IK5_RS14110 or IK5_RS18060 or IK5_RS08955.
- (R)-3-Hydroxydodecanoyl-[acyl-carrier protein] -> Water + trans-Dodec-2-enoyl-[acyl-carrier protein] in the cytosol. 3-hydroxyacyl-[acyl-carrier-protein] dehydratase (n-C12:0) (EC 4.2.1.59), no gene assigned.
- proton + Nicotinamide adenine dinucleotide - reduced + trans-Dodec-2-enoyl-[acyl-carrier protein] -> Dodecanoyl-ACP (n-C12:0ACP) + Nicotinamide adenine dinucleotide in the cytosol. enoyl-[acyl-carrier-protein] reductase (NADH) (n-C12:0) (EC 1.3.1.9), encoded by IK5_RS13355.
- Dodecanoyl-ACP (n-C12:0ACP) + proton + Malonyl-[acyl-carrier protein] -> 3-Oxotetradecanoyl-[acyl-carrier protein] + acyl carrier protein + Carbon dioxide in the cytosol. 3-oxoacyl-[acyl-carrier-protein] synthase (n-C14:0) (EC 2.3.1.41), encoded by IK5_RS13580 and IK5_RS13575.
- 3-Oxotetradecanoyl-[acyl-carrier protein] + proton + Nicotinamide adenine dinucleotide phosphate - reduced <-> (R)-3-Hydroxytetradecanoyl-[acyl-carrier protein] + Nicotinamide adenine dinucleotide phosphate in the cytosol. 3-oxoacyl-[acyl-carrier-protein] reductase (n-C14:0) (EC 1.1.1.100), encoded by IK5_RS18060 or IK5_RS14110 or IK5_RS10005 or IK5_RS08955 or IK5_RS21140 or IK5_RS07400.
- (R)-3-Hydroxytetradecanoyl-[acyl-carrier protein] -> Water + trans-Tetradec-2-enoyl-[acyl-carrier protein] in the cytosol. 3-hydroxyacyl-[acyl-carrier-protein] dehydratase (n-C14:0) (EC 4.2.1.59), no gene assigned.
- proton + Nicotinamide adenine dinucleotide - reduced + trans-Tetradec-2-enoyl-[acyl-carrier protein] -> Myristoyl-ACP (n-C14:0ACP) + Nicotinamide adenine dinucleotide in the cytosol. enoyl-[acyl-carrier-protein] reductase (NADH) (n-C14:0) (EC 1.3.1.9), encoded by IK5_RS13355.
- proton + Malonyl-[acyl-carrier protein] + Myristoyl-ACP (n-C14:0ACP) -> 3-Oxohexadecanoyl-[acyl-carrier protein] + acyl carrier protein + Carbon dioxide in the cytosol. 3-oxoacyl-[acyl-carrier-protein] synthase (n-C16:0) (EC 2.3.1.41), encoded by IK5_RS13580 and IK5_RS13575.
- 3-Oxohexadecanoyl-[acyl-carrier protein] + proton + Nicotinamide adenine dinucleotide phosphate - reduced <-> R-3-hydroxypalmitoyl-[acyl-carrier protein] + Nicotinamide adenine dinucleotide phosphate in the cytosol. 3-oxoacyl-[acyl-carrier-protein] reductase (n-C16:0) (EC 1.1.1.100), encoded by IK5_RS07400 or IK5_RS21140 or IK5_RS08955 or IK5_RS10005 or IK5_RS14110 or IK5_RS18060.
- arachidyl coenzyme A + Water <-> arachidate + Coenzyme A + proton in the cytosol. Palmitoyl Coenzyme A Hydrolase, encoded by WP_000393390.1.